# Biosynthesis of cofactors - Aquisalimonas sp. 2447 (part 1 of 2)
KEGG pathway nax01240
Organism: Aquisalimonas sp. 2447 (Prokaryotes > Bacteria > other Gammaproteobacteria > Aquisalimonas)
Projected from a reference pathway through KEGG orthologs, so not all of it need apply to this organism.
Class: Pathway map

[Heme biosynthesis, plants and bacteria, glutamate => heme (module M00121, complete in this genome)]
(1) L-Glutamate => L-Glutamyl-tRNA(Glu). tRNA(Glu) + L-Glutamate + ATP <=> L-Glutamyl-tRNA(Glu) + Diphosphate + AMP (R05578, EC 6.1.1.17). Catalysed by glutamyl-tRNA synthetase: gltX (HC341_13850).
(2) L-Glutamyl-tRNA(Glu) => (S)-4-Amino-5-oxopentanoate. L-Glutamyl-tRNA(Glu) + NADPH + H+ <=> (S)-4-Amino-5-oxopentanoate + tRNA(Glu) + NADP+ (R04109, EC 1.2.1.70). Catalysed by glutamyl-tRNA reductase: HC341_15230.
(3) (S)-4-Amino-5-oxopentanoate => 5-Aminolevulinate. 5-Aminolevulinate <=> (S)-4-Amino-5-oxopentanoate (R02272, EC 5.4.3.8). Catalysed by glutamate-1-semialdehyde 2,1-aminomutase: hemL (HC341_15490).
(4) 5-Aminolevulinate => Porphobilinogen. 2 5-Aminolevulinate <=> Porphobilinogen + 2 H2O (R00036, EC 4.2.1.24). Catalysed by porphobilinogen synthase: hemB (HC341_00980).
(5) Porphobilinogen => Hydroxymethylbilane. 4 Porphobilinogen + H2O <=> Hydroxymethylbilane + 4 Ammonia (R00084, EC 2.5.1.61). Catalysed by hydroxymethylbilane synthase: hemC (HC341_00215).
(6) Hydroxymethylbilane => Uroporphyrinogen III. Hydroxymethylbilane <=> Uroporphyrinogen III + H2O (R03165, EC 4.2.1.75). Catalysed by uroporphyrinogen-III synthase: HC341_00220.
(7) Uroporphyrinogen III => Coproporphyrinogen III. Uroporphyrinogen III <=> Coproporphyrinogen III + 4 CO2 (R03197, EC 4.1.1.37). Catalysed by uroporphyrinogen decarboxylase: hemE (HC341_00995).
(8) Coproporphyrinogen III => Protoporphyrinogen IX. Coproporphyrinogen III + Oxygen <=> Protoporphyrinogen IX + 2 CO2 + 2 H2O (R03220, EC 1.3.3.3). Catalysed by coproporphyrinogen III oxidase: hemF (HC341_00305). Alternatively: Coproporphyrinogen III + 2 S-Adenosyl-L-methionine <=> Protoporphyrinogen IX + 2 CO2 + 2 L-Methionine + 2 5'-Deoxyadenosine (R06895, EC 1.3.98.3). Catalysed by oxygen-independent coproporphyrinogen III oxidase: hemN (HC341_08900).
(9) Protoporphyrinogen IX => Protoporphyrin. Protoporphyrinogen IX + 3 Acceptor <=> Protoporphyrin + 3 Reduced acceptor (R12605, EC 1.3.99.-). Catalysed by protoporphyrinogen IX oxidase: hemJ (HC341_01725).
(10) Protoporphyrin => Heme. Protoporphyrin + Fe2+ <=> Heme + 2 H+ (R00310, EC 4.98.1.1). Catalysed by protoporphyrin/coproporphyrin ferrochelatase: HC341_17935.

[Cobalamin biosynthesis, cobyrinate a,c-diamide => cobalamin (module M00122, complete in this genome)]
(1) Cob(II)yrinate a,c diamide => Adenosyl cobyrinate a,c diamide. 2 ATP + 2 Cob(II)yrinate a,c diamide + [Reduced NADPH---hemoprotein reductase] <=> 2 Triphosphate + 2 Adenosyl cobyrinate a,c diamide + [Oxidized NADPH---hemoprotein reductase] (R12184, EC 2.5.1.17). Catalysed by cob(I)alamin adenosyltransferase: HC341_01605; cob(I)alamin adenosyltransferase: cobO (HC341_00605).
(2) Adenosyl cobyrinate a,c diamide => Adenosyl cobyrinate hexaamide. Adenosyl cobyrinate a,c diamide + 4 L-Glutamine + 4 ATP + 4 H2O <=> Adenosyl cobyrinate hexaamide + 4 L-Glutamate + 4 Orthophosphate + 4 ADP (R05225, EC 6.3.5.10). Catalysed by adenosylcobyric acid synthase: HC341_00610.
(3) Adenosyl cobyrinate hexaamide => Adenosyl cobinamide. ATP + Adenosyl cobyrinate hexaamide + (R)-1-Aminopropan-2-ol <=> ADP + Orthophosphate + Adenosyl cobinamide (R07302, EC 6.3.1.10). Catalysed by cobalamin biosynthesis protein CobC: HC341_00560; adenosylcobinamide-phosphate synthase: HC341_00555.
(4) Adenosyl cobinamide => Adenosyl cobinamide phosphate. Adenosyl cobinamide + ATP <=> Adenosyl cobinamide phosphate + ADP (R05221, EC 2.7.1.156). Catalysed by adenosylcobinamide kinase / adenosylcobinamide-phosphate guanylyltransferase: cobU (HC341_00535). Alternatively: Adenosyl cobinamide + GTP <=> Adenosyl cobinamide phosphate + GDP (R06558, EC 2.7.1.156). Catalysed by adenosylcobinamide kinase / adenosylcobinamide-phosphate guanylyltransferase: cobU.
  Alternative to steps 3-4: Adenosyl cobyrinate hexaamide => Adenosyl cobinamide phosphate. Adenosyl cobyrinate hexaamide + D-1-Aminopropan-2-ol O-phosphate + ATP <=> Adenosyl cobinamide phosphate + ADP + Orthophosphate (R06529, EC 6.3.1.10). Catalysed by cobalamin biosynthesis protein CobC: HC341_00560; adenosylcobinamide-phosphate synthase: HC341_00555.
(5) Adenosyl cobinamide phosphate => Adenosine-GDP-cobinamide. Adenosyl cobinamide phosphate + GTP <=> Adenosine-GDP-cobinamide + Diphosphate (R05222, EC 2.7.7.62). Catalysed by adenosylcobinamide kinase / adenosylcobinamide-phosphate guanylyltransferase: cobU.
(6) New starting compound: Dimethylbenzimidazole => N1-(5-Phospho-alpha-D-ribosyl)-5,6-dimethylbenzimidazole. Nicotinate D-ribonucleotide + Dimethylbenzimidazole <=> Nicotinate + N1-(5-Phospho-alpha-D-ribosyl)-5,6-dimethylbenzimidazole + H+ (R04148, EC 2.4.2.21). Catalysed by nicotinate-nucleotide--dimethylbenzimidazole phosphoribosyltransferase: cobT (HC341_00550).
(7) N1-(5-Phospho-alpha-D-ribosyl)-5,6-dimethylbenzimidazole => alpha-Ribazole. N1-(5-Phospho-alpha-D-ribosyl)-5,6-dimethylbenzimidazole + H2O <=> alpha-Ribazole + Orthophosphate (R04594, EC 3.1.3.73). Catalysed by alpha-ribazole phosphatase: HC341_00545.
(8) Adenosine-GDP-cobinamide + alpha-Ribazole => Cobamide coenzyme. Cobamide coenzyme + GMP <=> Adenosine-GDP-cobinamide + alpha-Ribazole (R05223, EC 2.7.8.26). Catalysed by adenosylcobinamide-GDP ribazoletransferase: cobS (HC341_00540).

[Riboflavin biosynthesis, plants and bacteria, GTP => riboflavin/FMN/FAD (module M00125, complete in this genome)]
(1) GTP => 2,5-Diamino-6-(5-phospho-D-ribosylamino)pyrimidin-4(3H)-one. GTP + 4 H2O <=> Formate + 2,5-Diamino-6-(5-phospho-D-ribosylamino)pyrimidin-4(3H)-one + 2 Orthophosphate (R00425, EC 3.5.4.25). Catalysed by GTP cyclohydrolase II: ribA (HC341_16905); 3,4-dihydroxy 2-butanone 4-phosphate synthase / GTP cyclohydrolase II: ribB (HC341_03240).
(2) 2,5-Diamino-6-(5-phospho-D-ribosylamino)pyrimidin-4(3H)-one => 5-Amino-6-(5'-phosphoribosylamino)uracil. 2,5-Diamino-6-(5-phospho-D-ribosylamino)pyrimidin-4(3H)-one + H2O <=> 5-Amino-6-(5'-phosphoribosylamino)uracil + Ammonia (R03459, EC 3.5.4.26). Catalysed by diaminohydroxyphosphoribosylaminopyrimidine deaminase / 5-amino-6-(5-phosphoribosylamino)uracil reductase: ribD (HC341_03230), HC341_16900.
(3) 5-Amino-6-(5'-phosphoribosylamino)uracil => 5-Amino-6-(5'-phospho-D-ribitylamino)uracil. 5-Amino-6-(5'-phospho-D-ribitylamino)uracil + NADP+ <=> 5-Amino-6-(5'-phosphoribosylamino)uracil + NADPH + H+ (R03458, EC 1.1.1.193). Catalysed by diaminohydroxyphosphoribosylaminopyrimidine deaminase / 5-amino-6-(5-phosphoribosylamino)uracil reductase: ribD, HC341_16900.
(4) 5-Amino-6-(5'-phospho-D-ribitylamino)uracil => 5-Amino-6-(1-D-ribitylamino)uracil. 5-Amino-6-(5'-phospho-D-ribitylamino)uracil + H2O <=> 5-Amino-6-(1-D-ribitylamino)uracil + Orthophosphate (R07280, EC 3.1.3.104). Catalysed by FMN hydrolase / 5-amino-6-(5-phospho-D-ribitylamino)uracil phosphatase: HC341_03735.
(5) New starting compound: D-Ribulose 5-phosphate => L-3,4-Dihydroxybutan-2-one 4-phosphate. D-Ribulose 5-phosphate <=> L-3,4-Dihydroxybutan-2-one 4-phosphate + Formate (R07281, EC 4.1.99.12). Catalysed by 3,4-dihydroxy 2-butanone 4-phosphate synthase / GTP cyclohydrolase II: ribB.
(6) 5-Amino-6-(1-D-ribitylamino)uracil + L-3,4-Dihydroxybutan-2-one 4-phosphate => 6,7-Dimethyl-8-(D-ribityl)lumazine. 5-Amino-6-(1-D-ribitylamino)uracil + L-3,4-Dihydroxybutan-2-one 4-phosphate <=> 6,7-Dimethyl-8-(D-ribityl)lumazine + 2 H2O + Orthophosphate (R04457, EC 2.5.1.78). Catalysed by 6,7-dimethyl-8-ribityllumazine synthase: ribE (HC341_03245).
(7) 6,7-Dimethyl-8-(D-ribityl)lumazine => Riboflavin. 2 6,7-Dimethyl-8-(D-ribityl)lumazine <=> Riboflavin + 5-Amino-6-(1-D-ribitylamino)uracil (R00066, EC 2.5.1.9). Catalysed by riboflavin synthase: HC341_03235.
(8) Riboflavin => FMN. ATP + Riboflavin <=> ADP + FMN (R00549, EC 2.7.1.26). Catalysed by riboflavin kinase / FMN adenylyltransferase: ribF (HC341_16345).
(9) FMN => FAD. ATP + FMN <=> Diphosphate + FAD (R00161, EC 2.7.7.2). Catalysed by riboflavin kinase / FMN adenylyltransferase: ribF.

[Ubiquinone biosynthesis, prokaryotes, chorismate (+ polyprenyl-PP) => ubiquinol (module M00117, complete in this genome)]
(1) Chorismate <=> 4-Hydroxybenzoate. 4-Hydroxybenzoate + Pyruvate <=> Chorismate (R01302, EC 4.1.3.40). Catalysed by chorismate lyase: HC341_01155.
(2) 4-Hydroxybenzoate + all-trans-Polyprenyl diphosphate => 4-Hydroxy-3-polyprenylbenzoate. all-trans-Polyprenyl diphosphate + 4-Hydroxybenzoate <=> 4-Hydroxy-3-polyprenylbenzoate + Diphosphate (R05000, EC 2.5.1.39). Catalysed by 4-hydroxybenzoate polyprenyltransferase: ubiA (HC341_01160).
(3) 4-Hydroxy-3-polyprenylbenzoate => 2-Polyprenylphenol. 2-Polyprenylphenol + CO2 <=> 4-Hydroxy-3-polyprenylbenzoate (R04985, EC 4.1.1.98). Catalysed by 4-hydroxy-3-polyprenylbenzoate decarboxylase: ubiD (HC341_00735); flavin prenyltransferase: HC341_15480.
(4) 2-Polyprenylphenol => 2-Polyprenyl-6-hydroxyphenol. 2-Polyprenylphenol + NADPH + H+ + Oxygen <=> 2-Polyprenyl-6-hydroxyphenol + NADP+ + H2O (R08768, EC 1.14.13.240). Catalysed by 2-polyprenylphenol 6-hydroxylase: HC341_01430.
(5) 2-Polyprenyl-6-hydroxyphenol => 2-Polyprenyl-6-methoxyphenol. 2-Polyprenyl-6-hydroxyphenol + S-Adenosyl-L-methionine <=> 2-Polyprenyl-6-methoxyphenol + S-Adenosyl-L-homocysteine (R08769, EC 2.1.1.222). Catalysed by 2-polyprenyl-6-hydroxyphenyl methylase / 3-demethylubiquinone-9 3-methyltransferase: ubiG (HC341_04950), ubiG (HC341_18455).
(6) 2-Polyprenyl-6-methoxyphenol => 2-Methoxy-6-all-trans-polyprenyl-1,4-benzoquinol. 2-Polyprenyl-6-methoxyphenol + Oxygen <=> 2-Methoxy-6-all-trans-polyprenyl-1,4-benzoquinol + H2O (R12658, EC 1.14.13.-). Catalysed by 2-octaprenyl-6-methoxyphenol hydroxylase: ubiH (HC341_01425).
(7) 2-Methoxy-6-all-trans-polyprenyl-1,4-benzoquinol => 5-Methoxy-2-methyl-3-(all-trans-polyprenyl)benzene-1,4-diol. S-Adenosyl-L-methionine + 2-Methoxy-6-all-trans-polyprenyl-1,4-benzoquinol <=> S-Adenosyl-L-homocysteine + 5-Methoxy-2-methyl-3-(all-trans-polyprenyl)benzene-1,4-diol (R09737, EC 2.1.1.201). Catalysed by demethylmenaquinone methyltransferase / 2-methoxy-6-polyprenyl-1,4-benzoquinol methylase: HC341_00150.
(8) 5-Methoxy-2-methyl-3-(all-trans-polyprenyl)benzene-1,4-diol => 3-Demethylubiquinol. 5-Methoxy-2-methyl-3-(all-trans-polyprenyl)benzene-1,4-diol + Reduced acceptor + Oxygen <=> 3-Demethylubiquinol + Acceptor + H2O (R12067, EC 1.14.99.60). Catalysed by 3-demethoxyubiquinol 3-hydroxylase: HC341_17610.
(9) 3-Demethylubiquinol => Ubiquinol. S-Adenosyl-L-methionine + 3-Demethylubiquinol <=> S-Adenosyl-L-homocysteine + Ubiquinol (R12657, EC 2.1.1.64). Catalysed by 2-polyprenyl-6-hydroxyphenyl methylase / 3-demethylubiquinone-9 3-methyltransferase: ubiG.

[Siroheme biosynthesis, glutamyl-tRNA => siroheme (module M00846, complete in this genome)]
(1) L-Glutamyl-tRNA(Glu) => (S)-4-Amino-5-oxopentanoate. Reaction R04109 (HC341_15230), as in step 2 of module M00121.
(2) (S)-4-Amino-5-oxopentanoate => 5-Aminolevulinate. Reaction R02272 (hemL), as in step 3 of module M00121.
(3) 5-Aminolevulinate => Porphobilinogen. Reaction R00036 (hemB), as in step 4 of module M00121.
(4) Porphobilinogen => Hydroxymethylbilane. Reaction R00084 (hemC), as in step 5 of module M00121.
(5) Hydroxymethylbilane => Uroporphyrinogen III. Reaction R03165 (HC341_00220), as in step 6 of module M00121.
(6) Uroporphyrinogen III => Precorrin 2. 2 S-Adenosyl-L-methionine + Uroporphyrinogen III <=> 2 S-Adenosyl-L-homocysteine + Precorrin 2 (R03194, EC 2.1.1.107). Catalysed by uroporphyrin-III C-methyltransferase / precorrin-2 dehydrogenase / sirohydrochlorin ferrochelatase: cobA (HC341_09615); uroporphyrin-III C-methyltransferase: HC341_00225.
(7) Precorrin 2 => Sirohydrochlorin. Precorrin 2 + NAD+ <=> Sirohydrochlorin + NADH + H+ (R03947, EC 1.3.1.76). Catalysed by uroporphyrin-III C-methyltransferase / precorrin-2 dehydrogenase / sirohydrochlorin ferrochelatase: cobA.
(8) Sirohydrochlorin => Siroheme. Siroheme + 2 H+ <=> Fe2+ + Sirohydrochlorin (R02864, EC 4.99.1.4). Catalysed by uroporphyrin-III C-methyltransferase / precorrin-2 dehydrogenase / sirohydrochlorin ferrochelatase: cobA.

[Pyrimidine ribonucleotide biosynthesis, UMP => UDP/UTP,CDP/CTP (module M00052, complete in this genome)]
(1) UMP <=> UDP. ATP + UMP <=> ADP + UDP (R00158, EC 2.7.4.22). Catalysed by uridylate kinase: HC341_10495.
(2) UDP <=> UTP. ATP + UDP <=> ADP + UTP (R00156, EC 2.7.4.6). Catalysed by nucleoside-diphosphate kinase: ndk (HC341_07755).
(3) UTP => CTP. ATP + UTP + Ammonia <=> ADP + Orthophosphate + CTP (R00571, EC 6.3.4.2). Catalysed by CTP synthase: HC341_10400. Alternatively: ATP + UTP + L-Glutamine + H2O <=> ADP + Orthophosphate + CTP + L-Glutamate (R00573, EC 6.3.4.2). Catalysed by CTP synthase: HC341_10400.
(4) CTP <=> CDP. ATP + CDP <=> ADP + CTP (R00570, EC 2.7.4.6). Catalysed by nucleoside-diphosphate kinase: ndk.

[NAD biosynthesis, aspartate => quinolinate => NAD (module M00115, complete in this genome)]
(1) L-Aspartate => Iminoaspartate. L-Aspartate + Oxygen <=> Iminoaspartate + Hydrogen peroxide (R00481, EC 1.4.3.16). Catalysed by L-aspartate oxidase: nadB (HC341_09705).
(2) Iminoaspartate => Quinolinate. Quinolinate + 2 H2O + Orthophosphate <=> Iminoaspartate + Glycerone phosphate (R04292, EC 2.5.1.72). Catalysed by quinolinate synthase: nadA (HC341_16265).
(3) Quinolinate => Nicotinate D-ribonucleotide. Nicotinate D-ribonucleotide + Diphosphate + CO2 <=> Quinolinate + 5-Phospho-alpha-D-ribose 1-diphosphate (R03348, EC 2.4.2.19). Catalysed by nicotinate-nucleotide pyrophosphorylase (carboxylating): HC341_06000.
(4) Nicotinate D-ribonucleotide => Deamino-NAD+. ATP + Nicotinate D-ribonucleotide <=> Diphosphate + Deamino-NAD+ (R03005, EC 2.7.7.18). Catalysed by nicotinate-nucleotide adenylyltransferase: nadD (HC341_14645).
(5) Deamino-NAD+ => NAD+. ATP + Deamino-NAD+ + L-Glutamine + H2O <=> AMP + Diphosphate + NAD+ + L-Glutamate (R00257, EC 6.3.5.1). Catalysed by NAD+ synthase (glutamine-hydrolysing): HC341_15650.

[Coenzyme A biosynthesis, pantothenate => CoA (module M00120, complete in this genome)]
(1) Pantothenate => D-4'-Phosphopantothenate. ATP + Pantothenate <=> ADP + D-4'-Phosphopantothenate (R03018, EC 2.7.1.33). Catalysed by type III pantothenate kinase: HC341_01790.
(2) D-4'-Phosphopantothenate => (R)-4'-Phosphopantothenoyl-L-cysteine. CTP + D-4'-Phosphopantothenate + L-Cysteine <=> CMP + Diphosphate + (R)-4'-Phosphopantothenoyl-L-cysteine (R04231, EC 6.3.2.5). Catalysed by phosphopantothenoylcysteine decarboxylase / phosphopantothenate---cysteine ligase: coaBC (HC341_17410).
(3) (R)-4'-Phosphopantothenoyl-L-cysteine => Pantetheine 4'-phosphate. (R)-4'-Phosphopantothenoyl-L-cysteine <=> Pantetheine 4'-phosphate + CO2 (R03269, EC 4.1.1.36). Catalysed by phosphopantothenoylcysteine decarboxylase / phosphopantothenate---cysteine ligase: coaBC.
(4) Pantetheine 4'-phosphate => Dephospho-CoA. ATP + Pantetheine 4'-phosphate <=> Diphosphate + Dephospho-CoA (R03035, EC 2.7.7.3). Catalysed by pantetheine-phosphate adenylyltransferase: coaD (HC341_17460).
(5) Dephospho-CoA => CoA. ATP + Dephospho-CoA <=> ADP + CoA (R00130, EC 2.7.1.24). Catalysed by dephospho-CoA kinase: HC341_14305.

[Biotin biosynthesis, pimeloyl-ACP/CoA => biotin (module M00123, complete in this genome)]
(1) Pimeloyl-[acyl-carrier protein] => 8-Amino-7-oxononanoate. Pimeloyl-[acyl-carrier protein] + L-Alanine <=> 8-Amino-7-oxononanoate + Acyl-carrier protein + CO2 (R10124, EC 2.3.1.47). Catalysed by 8-amino-7-oxononanoate synthase: bioF (HC341_05875).
(2) New starting compound: Pimeloyl-CoA => 8-Amino-7-oxononanoate. Pimeloyl-CoA + L-Alanine <=> 8-Amino-7-oxononanoate + CoA + CO2 (R03210, EC 2.3.1.47). Catalysed by 8-amino-7-oxononanoate synthase: bioF.
(3) 8-Amino-7-oxononanoate => 7,8-Diaminononanoate. S-Adenosyl-L-methionine + 8-Amino-7-oxononanoate <=> S-Adenosyl-4-methylthio-2-oxobutanoate + 7,8-Diaminononanoate (R03231, EC 2.6.1.62). Catalysed by adenosylmethionine---8-amino-7-oxononanoate aminotransferase: bioA (HC341_05870).
(4) 7,8-Diaminononanoate => Dethiobiotin. ATP + 7,8-Diaminononanoate + CO2 <=> ADP + Orthophosphate + Dethiobiotin (R03182, EC 6.3.3.3). Catalysed by dethiobiotin synthetase: bioD (HC341_16810).
(5) Dethiobiotin => Biotin. Dethiobiotin + Sulfur donor + 2 S-Adenosyl-L-methionine + 2 e- + 2 H+ <=> Biotin + 2 L-Methionine + 2 5'-Deoxyadenosine (R01078, EC 2.8.1.6). Catalysed by biotin synthase: bioB (HC341_16820).

[Molybdenum cofactor biosynthesis, GTP => molybdenum cofactor (module M00880, complete in this genome)]
(1) GTP => (8S)-3',8-Cyclo-7,8-dihydroguanosine 5'-triphosphate. GTP + S-Adenosyl-L-methionine + Reduced acceptor <=> (8S)-3',8-Cyclo-7,8-dihydroguanosine 5'-triphosphate + 5'-Deoxyadenosine + L-Methionine + Acceptor (R09394, EC 4.1.99.22). Catalysed by GTP 3',8-cyclase: moaA (HC341_18395).
(2) (8S)-3',8-Cyclo-7,8-dihydroguanosine 5'-triphosphate => Precursor Z. (8S)-3',8-Cyclo-7,8-dihydroguanosine 5'-triphosphate + H2O <=> Precursor Z + Diphosphate (R11372, EC 4.6.1.17). Catalysed by cyclic pyranopterin monophosphate synthase: moaC (HC341_11280).
(3) Precursor Z => Molybdopterin. Precursor Z + 2 Thiocarboxy-[sulfur-carrier protein] <=> Molybdopterin + 2 Sulfur-carrier protein (R09395, EC 2.8.1.12). Catalysed by molybdopterin synthase catalytic subunit: HC341_13065.
(4) Molybdopterin => Adenylated molybdopterin. ATP + Molybdopterin <=> Diphosphate + Adenylated molybdopterin (R09726, EC 2.7.7.75). Catalysed by molybdopterin adenylyltransferase: moaB (HC341_13060).
(5) Adenylated molybdopterin => Molybdoenzyme molybdenum cofactor. Adenylated molybdopterin + Molybdate <=> Molybdoenzyme molybdenum cofactor + AMP + H2O (R09735, EC 2.10.1.1). Catalysed by molybdopterin molybdotransferase: HC341_05705, HC341_11475.

[Adenine ribonucleotide biosynthesis, IMP => ADP,ATP (module M00049, complete in this genome)]
(1) IMP => N6-(1,2-Dicarboxyethyl)-AMP. GTP + IMP + L-Aspartate <=> GDP + Orthophosphate + N6-(1,2-Dicarboxyethyl)-AMP (R01135, EC 6.3.4.4). Catalysed by adenylosuccinate synthase: HC341_12855.
(2) N6-(1,2-Dicarboxyethyl)-AMP => AMP. N6-(1,2-Dicarboxyethyl)-AMP <=> Fumarate + AMP (R01083, EC 4.3.2.2). Catalysed by adenylosuccinate lyase: purB (HC341_09805).
(3) AMP => ADP. ATP + AMP <=> 2 ADP (R00127, EC 2.7.4.3). Catalysed by adenylate kinase: adk (HC341_07800).
(4) ADP => ATP. ATP + NDP <=> ADP + Nucleoside triphosphate (R00331, EC 2.7.4.6). Catalysed by nucleoside-diphosphate kinase: ndk.

[C1-unit interconversion, prokaryotes (module M00140, complete in this genome)]
(1) Tetrahydrofolate => 5,10-Methylenetetrahydrofolate. 5,10-Methylenetetrahydrofolate + Glycine + H2O <=> Tetrahydrofolate + L-Serine (R00945, EC 2.1.2.1). Catalysed by glycine hydroxymethyltransferase: HC341_03220.
(2) 5,10-Methylenetetrahydrofolate <=> 5,10-Methenyltetrahydrofolate. 5,10-Methylenetetrahydrofolate + NADP+ <=> 5,10-Methenyltetrahydrofolate + NADPH (R01220, EC 1.5.1.5). Catalysed by methylenetetrahydrofolate dehydrogenase (NADP+) / methenyltetrahydrofolate cyclohydrolase: folD (HC341_12790).
(3) 5,10-Methenyltetrahydrofolate <=> 10-Formyltetrahydrofolate. 5,10-Methenyltetrahydrofolate + H2O <=> 10-Formyltetrahydrofolate + H+ (R01655, EC 3.5.4.9). Catalysed by methylenetetrahydrofolate dehydrogenase (NADP+) / methenyltetrahydrofolate cyclohydrolase: folD.
(4) 10-Formyltetrahydrofolate => Tetrahydrofolate. Tetrahydrofolate + Formate + ATP <=> ADP + Orthophosphate + 10-Formyltetrahydrofolate (R00943, EC 6.3.4.3). Catalysed by formate--tetrahydrofolate ligase: HC341_16440.

[Lipoic acid biosynthesis, plants and bacteria, octanoyl-ACP => dihydrolipoyl-E2/H (module M00881, complete in this genome)]
(1) Octanoyl-[acp] => [Lipoyl-carrier protein E2]-N6-octanoyl-L-lysine. Octanoyl-[acp] + Lipoyl-carrier protein E2 <=> [Lipoyl-carrier protein E2]-N6-octanoyl-L-lysine + Acyl-carrier protein (R12427, EC 2.3.1.181). Catalysed by lipoyl(octanoyl) transferase: lipB (HC341_15350).
(2) [Lipoyl-carrier protein E2]-N6-octanoyl-L-lysine => Enzyme N6-(dihydrolipoyl)lysine. [Lipoyl-carrier protein E2]-N6-octanoyl-L-lysine + [Fe-S] cluster scaffold protein carrying a [4Fe-4S]2+ cluster + 2 S-Adenosyl-L-methionine + 2 Reduced [2Fe-2S] ferredoxin + 8 H+ <=> Enzyme N6-(dihydrolipoyl)lysine + [Fe-S] cluster scaffold protein + 2 Hydrogen sulfide + 4 Fe2+ + 2 L-Methionine + 2 5'-Deoxyadenosine + 2 Oxidized [2Fe-2S] ferredoxin (R12423, EC 2.8.1.8). Catalysed by lipoyl synthase: lipA (HC341_16645).
(3) From the substrate of step 1: Octanoyl-[acp] => [Glycine cleavage system H]-N6-octanoyl-L-lysine. Octanoyl-[acp] + Glycine cleavage system H <=> [Glycine cleavage system H]-N6-octanoyl-L-lysine + Acyl-carrier protein (R12428, EC 2.3.1.181). Catalysed by lipoyl(octanoyl) transferase: lipB.
(4) [Glycine cleavage system H]-N6-octanoyl-L-lysine => Dihydrolipoylprotein. [Glycine cleavage system H]-N6-octanoyl-L-lysine + [Fe-S] cluster scaffold protein carrying a [4Fe-4S]2+ cluster + 2 S-Adenosyl-L-methionine + 2 Reduced [2Fe-2S] ferredoxin + 8 H+ <=> Dihydrolipoylprotein + [Fe-S] cluster scaffold protein + 2 Hydrogen sulfide + 4 Fe2+ + 2 L-Methionine + 2 5'-Deoxyadenosine + 2 Oxidized [2Fe-2S] ferredoxin (R12424, EC 2.8.1.8). Catalysed by lipoyl synthase: lipA.

[Glutathione biosynthesis, glutamate => glutathione (module M00118, complete in this genome)]
(1) L-Glutamate => gamma-L-Glutamyl-L-cysteine. ATP + L-Glutamate + L-Cysteine <=> ADP + Orthophosphate + gamma-L-Glutamyl-L-cysteine (R00894, EC 6.3.2.2). Catalysed by glutamate---cysteine ligase: HC341_03440.
(2) gamma-L-Glutamyl-L-cysteine => Glutathione. ATP + gamma-L-Glutamyl-L-cysteine + Glycine <=> ADP + Orthophosphate + Glutathione (R00497, EC 6.3.2.3). Catalysed by glutathione synthase: gshB (HC341_02540).

[Cobalamin biosynthesis, anaerobic, uroporphyrinogen III => sirohydrochlorin => cobyrinate a,c-diamide (module M00924, partly present)]
(1) Uroporphyrinogen III => Precorrin 2. Reaction R03194 (cobA, HC341_00225), as in step 6 of module M00846.
(2) Precorrin 2 => Sirohydrochlorin. Reaction R03947 (cobA), as in step 7 of module M00846.
(3) Sirohydrochlorin => Cobalt-sirohydrochlorin. Reaction R05807. No gene is listed for this step.
(4) Cobalt-sirohydrochlorin => Cobalt-factor III. Cobalt-sirohydrochlorin + S-Adenosyl-L-methionine <=> Cobalt-factor III + S-Adenosyl-L-homocysteine (R05808, EC 2.1.1.151). Catalysed by precorrin-2/cobalt-factor-2 C20-methyltransferase: HC341_18425.
(5) Cobalt-factor III => Cobalt-precorrin 4. S-Adenosyl-L-methionine + Cobalt-factor III + Reduced acceptor <=> S-Adenosyl-L-homocysteine + Cobalt-precorrin 4 + Acceptor (R11580, EC 2.1.1.272). Catalysed by precorrin-3B C17-methyltransferase / cobalt-factor III methyltransferase: cobJ (HC341_18420).
(6) Cobalt-precorrin 4 => Cobalt-precorrin 5A. Cobalt-precorrin 4 + S-Adenosyl-L-methionine <=> Cobalt-precorrin 5A + S-Adenosyl-L-homocysteine (R05810, EC 2.1.1.271). Catalysed by precorrin-4/cobalt-precorrin-4 C11-methyltransferase: cobM (HC341_18400).
